model_modified (SysBioChalmers/EnzymeConstrained_humanModels): Cholesterol biosynthesis 1 (Bloch pathway)
Organism: Homo sapiens
27 reactions and 19 genes.

- 2 H+ + HMG-CoA + 2 NADPH -> (R)-mevalonate + CoA + 2 NADP+ in the cytosol. HMR_1440 (EC 1.1.1.34), encoded by HMGCR. PMID 10698924, 11108725, 12454262, 3745272, 3883347.
- (R)-mevalonate + ATP -> (R)-5-phosphomevalonate + ADP + H+ in the cytosol. HMR_1445 (EC 2.7.1.36), encoded by MVK. PMID 1377680, 14730012, 11108725, 11111075, 12121718, 17180682, 7904598.
- (R)-5-diphosphomevalonate + ADP <-> (R)-5-phosphomevalonate + ATP in the cytosol. HMR_1448 (EC 2.7.4.2), encoded by PMVK. PMID 16519518, 14729858, 10191291, 11108725, 12121718, 17180682, 8663599.
- isopentenyl-pPP -> dimethylallyl-PP in the cytosol. HMR_1454 (EC 5.3.3.2), encoded by IDI1. PMID 8806705, 11108725, 12121718, 17180682.
- PPi + presqualene-PP <-> 2 farnesyl-PP in the cytosol. Farnesyl-Diphosphate:Farnesyl-Diphosphate Farnesyltransferase (EC 2.5.1.21), encoded by FDFT1. PMID 10896663, 11108725, 1527001, 17180682, 7864626, 8509416.
- H+ + NADPH + presqualene-PP -> NADP+ + PPi + squalene in the cytosol. Presqualene-Diphosphate Diphosphate-Lyase (Reducing, Squalene-Forming) (EC 2.5.1.21), encoded by FDFT1. PMID 10896663, 10449533, 1527001, 7864626, 8509416.
- H+ + NADPH + O2 + squalene -> H2O + NADP+ + squalene 2,3-oxide in the cytosol. HMR_1470 (EC 1.14.13.132), encoded by SQLE. PMID 10666321, 10484604, 11108725, 7946524, 8993542.
- squalene 2,3-oxide -> lanosterol in the cytosol. HMR_1473 (EC 5.4.99.7), encoded by LSS. PMID 8593458, 5918048, 10484604, 11108725, 7639730, 7946524, 8993542.
- H+ + lanosterol + NADPH + O2 -> 4,4-dimethyl-14alpha-hydroxymethyl-5alpha-cholesta-8,24-dien-3beta-ol + H2O + NADP+ in the cytosol. Sterol 14Alpha-Demethylase (EC 1.14.13.70), encoded by CYP51A1.
- 4,4-dimethyl-14alpha-hydroxymethyl-5alpha-cholesta-8,24-dien-3beta-ol + H+ + NADPH + O2 -> 4,4-dimethyl-14alpha-formyl-5alpha-cholesta-8,24-dien-3beta-ol + 2 H2O + NADP+ in the cytosol. Sterol 14Alpha-Demethylase (EC 1.14.13.70), encoded by CYP51A1.
- 4,4-dimethyl-14alpha-formyl-5alpha-cholesta-8,24-dien-3beta-ol + NADPH + O2 -> 4,4-dimethyl-5alpha-cholesta-8,14,24-trien-3beta-ol + formate + H2O + NADP+ in the cytosol. Sterol 14Alpha-Demethylase (EC 1.14.13.70), encoded by CYP51A1. PMID 11111101.
- 4,4-dimethyl-5alpha-cholesta-8,14,24-trien-3beta-ol + H+ + NADPH -> 14-demethyllanosterol + NADP+ in the cytosol. HMR_1484 (EC 1.3.1.70), encoded by LBR or TM7SF2. PMID 16784888, 11969204, 7946524.
- 14-demethyllanosterol + H+ + NADPH + O2 -> 4alpha-hydroxymethyl-4beta-methyl-5alpha-cholesta-8,24-dien-3beta-ol + H2O + NADP+ in the cytosol. Methylsterol Monooxygenase (EC 1.14.13.72), encoded by MSMO1 or FAXDC2.
- 4alpha-hydroxymethyl-4beta-methyl-5alpha-cholesta-8,24-dien-3beta-ol + H+ + NADPH + O2 -> 4alpha-formyl-4beta-methyl-5alpha-cholesta-8,24-dien-3beta-ol + 2 H2O + NADP+ in the cytosol. Methylsterol Monooxygenase (EC 1.14.13.72), encoded by MSMO1 or FAXDC2.
- 4alpha-formyl-4beta-methyl-5alpha-cholesta-8,24-dien-3beta-ol + H+ + NADPH + O2 -> 4alpha-carboxy-4beta-methyl-5alpha-cholesta-8,24-dien-3beta-ol + H2O + NADP+ in the cytosol. Methylsterol Monooxygenase (EC 1.14.13.72), encoded by MSMO1 or FAXDC2.
- 4alpha-carboxy-4beta-methyl-5alpha-cholesta-8,24-dien-3beta-ol + NADP+ -> 3-keto-4-methylzymosterol + CO2 + H+ + NADPH in the cytosol. 3Beta-Hydroxysteroid-4Alpha-Carboxylate 3-Dehydrogenase (Decarboxylating) (EC 1.1.1.170), encoded by NSDHL or MAGEA2. PMID 10369263, 11969204, 12837764, 14506130, 7946524.
- 3-keto-4-methylzymosterol + 3 H+ + NADP+ <-> 4alpha-methylzymosterol + NADPH in the cytosol. 3Beta-Hydroxysteroid 3-Dehydrogenase (EC 1.1.1.270), encoded by HSD17B7. PMID 11969204, 10544267, 12732193, 12829805.
- 4alpha-methylzymosterol + H+ + NADPH + O2 -> 4alpha-hydroxymethyl-5alpha-cholesta-8,24-dien-3beta-ol + H2O + NADP+ in the cytosol. Methylsterol Monooxygenase (EC 1.14.13.72), encoded by MSMO1 or FAXDC2.
- 4alpha-hydroxymethyl-5alpha-cholesta-8,24-dien-3beta-ol + H+ + NADPH + O2 -> 4alpha-formyl-5alpha-cholesta-8,24-dien-3beta-ol + 2 H2O + NADP+ in the cytosol. Methylsterol Monooxygenase (EC 1.14.13.72), encoded by MSMO1 or FAXDC2.
- 4alpha-formyl-5alpha-cholesta-8,24-dien-3beta-ol + H+ + NADPH + O2 -> 4alpha-carboxy-5alpha-cholesta-8,24-dien-3beta-ol + H2O + NADP+ in the cytosol. Methylsterol Monooxygenase (EC 1.14.13.72), encoded by MSMO1 or FAXDC2.
- 4alpha-carboxy-5alpha-cholesta-8,24-dien-3beta-ol + NADP+ -> 5alpha-cholesta-8,24-dien-3-one + CO2 + H+ + NADPH in the cytosol. 3Beta-Hydroxysteroid-4Alpha-Carboxylate 3-Dehydrogenase (Decarboxylating) (EC 1.1.1.170), encoded by NSDHL. PMID 14506130.
- 5alpha-cholesta-8,24-dien-3-one + H+ + NADPH -> NADP+ + zymosterol in the cytosol. 3Beta-Hydroxysteroid 3-Dehydrogenase (EC 1.1.1.270), encoded by HSD17B7. PMID 11969204.
- zymosterol -> 5alpha-cholesta-7,24-dien-3beta-ol in the cytosol. HMR_1512 (EC 5.3.3.5), encoded by EBP. PMID 10391218, 10391219, 12133002, 2422166, 7946524.
- 5alpha-cholesta-7,24-dien-3beta-ol + H+ + NADPH + O2 -> 7-dehydrodesmosterol + 2 H2O + NADP+ in the cytosol. HMR 1516 (EC 1.14.21.6), encoded by SC5D. PMID 12189593, 12812989, 11969204.
- 7-dehydrodesmosterol + H+ + NADPH -> desmosterol + NADP+ in the cytosol. HMR_1519 (EC 1.3.1.21), encoded by DHCR7. PMID 9465114, 15670717, 11111101.
- desmosterol + H+ + NADPH -> cholesterol + NADP+ in the cytosol. HMR_1526 (EC 1.3.1.72), encoded by DHCR24. PMID 11519011, 15670717, 7946524, 9465114.
- 4alpha-carboxy-4beta-methyl-5alpha-cholesta-8,24-dien-3beta-ol + NAD+ -> 3-keto-4-methylzymosterol + CO2 + H+ + NADH in the cytosol. HMR_1496 (EC 1.1.1.170), encoded by NSDHL. PMID 14506130, 10369263, 11969204, 12837764, 7946524.

Genes: HMGCR, MVK, PMVK, IDI1, FDFT1, SQLE, LSS, CYP51A1, LBR, TM7SF2, MSMO1, FAXDC2, NSDHL, MAGEA2, HSD17B7, EBP, SC5D, DHCR7, DHCR24